8-amino-7-oxononanoate biosynthesis I in an organism or community that the file does not name
Subsystem of filtered-Reactions.tbl (DriesClose/Validation-PaRMMoSaHN), a genome-scale metabolic model of an organism or community that the file does not name. It holds 32 reactions and 5 genes.

1. Butyryl-[acyl-carrier protein]:malonyl-CoA C-acyltransferase(decarboxylating, oxoacyl- and enoyl-reducing) (rxn05322_c0), EC 1.3.1.9
   H+ + NADH + But-2-enoyl-[acyl-carrier protein] => NAD + Butyryl-ACP  (cytosol)
   Genes: BCPNCO_02550
   KEGG R04429; MetaNetX MNXR108883

2. butyryl-[acyl-carrier protein]:malonyl-[acyl-carrier-protein] C-acyltransferase (decarboxylating) (rxn05346_c0), EC 2.3.1.179, 2.3.1.41
   H+ + Butyryl-ACP + Malonyl-acyl-carrierprotein- => CO2 + ACP + 3-Oxohexanoyl-[acp]  (cytosol)
   Genes: BCPNCO_10345 or BCPNCO_18235 or BCPNCO_18260 or BCPNCO_19560
   KEGG R04952; MetaNetX MNXR109245

3. Tetradecanoyl-[acyl-carrier protein]:malonyl-CoA C-acyltransferase(decarboxylating, oxoacyl- and enoyl-reducing) (rxn05323_c0), EC 1.3.1.9
   H+ + NADH + (2E)-Tetradecenoyl-[acp] => NAD + Myristoyl-ACP  (cytosol)
   Genes: BCPNCO_02550
   KEGG R04966; MetaNetX MNXR109255

4. Tetradecanoyl-[acyl-carrier protein]:malonyl-[acyl-carrier-protein] C-acyltransferase (decarboxylating) (rxn05344_c0), EC 2.3.1.179, 2.3.1.41
   H+ + Myristoyl-ACP + Malonyl-acyl-carrierprotein- => CO2 + ACP + 3-oxohexadecanoyl-acp  (cytosol)
   Genes: BCPNCO_10345 or BCPNCO_18235 or BCPNCO_18260 or BCPNCO_19560
   KEGG R04968; MetaNetX MNXR109257

5. Dodecanoyl-[acyl-carrier protein]:malonyl-CoA C-acyltransferase(decarboxylating, oxoacyl- and enoyl-reducing) (rxn05324_c0), EC 1.3.1.9
   H+ + NADH + (2E)-Dodecenoyl-[acp] => NAD + Dodecanoyl-ACP  (cytosol)
   Genes: BCPNCO_02550
   KEGG R04724; MetaNetX MNXR109080

6. dodecanoyl-[acyl-carrier-protein]:malonyl-[acyl-carrier-protein] C-acyltransferase (decarboxylating) (rxn05345_c0), EC 2.3.1.179, 2.3.1.41
   H+ + Dodecanoyl-ACP + Malonyl-acyl-carrierprotein- => CO2 + ACP + 3-oxotetradecanoyl-acp  (cytosol)
   Genes: BCPNCO_10345 or BCPNCO_18235 or BCPNCO_18260 or BCPNCO_19560
   KEGG R04726; MetaNetX MNXR109082

7. Octanoyl-[acyl-carrier protein]:malonyl-CoA C-acyltransferase(decarboxylating, oxoacyl- and enoyl-reducing) (rxn05325_c0), EC 1.3.1.9
   H+ + NADH + (2E)-Octenoyl-[acp] => NAD + Octanoyl-ACP  (cytosol)
   Genes: BCPNCO_02550
   KEGG R04958; MetaNetX MNXR109249

8. Octanoyl-[acyl-carrier protein]:malonyl-[acyl-carrier-protein] C-acyltransferase (decarboxylating) (rxn05343_c0), EC 2.3.1.179, 2.3.1.41
   H+ + Octanoyl-ACP + Malonyl-acyl-carrierprotein- => CO2 + 3-oxodecanoyl-acp + ACP  (cytosol)
   Genes: BCPNCO_10345 or BCPNCO_18235 or BCPNCO_18260 or BCPNCO_19560
   KEGG R04960; MetaNetX MNXR109251

9. Hexanoyl-[acyl-carrier protein]:malonyl-CoA C-acyltransferase(decarboxylating, oxoacyl- and enoyl-reducing) (rxn05326_c0), EC 1.3.1.9
   H+ + NADH + (2E)-Hexenoyl-[acp] => NAD + Hexanoyl-ACP  (cytosol)
   Genes: BCPNCO_02550
   KEGG R04955; MetaNetX MNXR109246

10. hexanoyl-[acyl-carrier protein]:malonyl-[acyl-carrier-protein] C-acyltransferase (decarboxylating) (rxn05350_c0), EC 2.3.1.179, 2.3.1.41
   H+ + Hexanoyl-ACP + Malonyl-acyl-carrierprotein- => CO2 + ACP + 3-oxooctanoyl-acp  (cytosol)
   Genes: BCPNCO_10345 or BCPNCO_18235 or BCPNCO_18260 or BCPNCO_19560
   KEGG R04957; MetaNetX MNXR109248

11. Decanoyl-[acyl-carrier protein]:malonyl-CoA C-acyltransferase(decarboxylating, oxoacyl- and enoyl-reducing) (rxn05327_c0), EC 1.3.1.9
   H+ + NADH + (2E)-Decenoyl-[acp] => NAD + Decanoyl-ACP  (cytosol)
   Genes: BCPNCO_02550
   KEGG R04961; MetaNetX MNXR109252

12. Decanoyl-[acyl-carrier protein]:malonyl-[acyl-carrier-protein] C-acyltransferase (decarboxylating) (rxn05348_c0), EC 2.3.1.179, 2.3.1.41
   H+ + Decanoyl-ACP + Malonyl-acyl-carrierprotein- => CO2 + ACP + 3-oxododecanoyl-acp  (cytosol)
   Genes: BCPNCO_10345 or BCPNCO_18235 or BCPNCO_18260 or BCPNCO_19560
   KEGG R04963; MetaNetX MNXR109254

13. Hexadecanoyl-[acyl-carrier protein]:malonyl-CoA C-acyltransferase(decarboxylating, oxoacyl- and enoyl-reducing) (rxn05328_c0), EC 1.3.1.9
   H+ + NADH + (2E)-Hexadecenoyl-[acp] => NAD + hexadecanoyl-acp  (cytosol)
   Genes: BCPNCO_02550
   KEGG R04969; MetaNetX MNXR109258

14. acyl-[acyl-carrier-protein]:NAD+ oxidoreductase (rxn05994_c0), EC 1.3.1.9
   H+ + NADH + trans-2,3-Dehydroacyl-[acyl-carrier protein] => NAD + Acyl-[acyl-carrier protein]  (cytosol)
   Genes: BCPNCO_02550
   KEGG R01403; MetaNetX MNXR106970

15. rxn07579 (rxn07579_c0), EC 1.3.1.9
   H+ + NADH + (2E)-Octadecenoyl-[acp] => NAD + Stearoyl-[acyl-carrier protein]  (cytosol)
   Genes: BCPNCO_02550
   KEGG R07765; MetaNetX MNXR111353

16. 3-oxoacyl-[acyl-carrier-protein] synthase (n-C12:1) (rxn07997_c0), EC 2.3.1.179, 2.3.1.41
   H+ + Malonyl-acyl-carrierprotein- + cis-dec-3-enoyl-[acyl-carrier protein] => CO2 + ACP + 3-oxo-cis-dodec-5-enoyl-[acyl-carrier protein]  (cytosol)
   Genes: BCPNCO_10345 or BCPNCO_18235 or BCPNCO_19560

17. enoyl-[acyl-carrier-protein] reductase (NADH) (n-C12:1) (rxn08386_c0), EC 1.3.1.9
   H+ + NADH + trans-3-cis-5-dodecenoyl-[acyl-carrier protein] <=> NAD + cis-dodec-5-enoyl-[acyl-carrier protein]  (cytosol)
   Genes: BCPNCO_02550

18. 3-oxoacyl-[acyl-carrier-protein] synthase (n-C14:1) (rxn07998_c0), EC 2.3.1.179, 2.3.1.41
   H+ + Malonyl-acyl-carrierprotein- + cis-dodec-5-enoyl-[acyl-carrier protein] => CO2 + ACP + 3-oxo-cis-myristol-7-eoyl-[acyl-carrier protein]  (cytosol)
   Genes: BCPNCO_10345 or BCPNCO_18235 or BCPNCO_19560

19. enoyl-[acyl-carrier-protein] reductase (NADH) (n-C14:1) (rxn08390_c0), EC 1.3.1.9
   H+ + NADH + trans-3-cis-7-myristoleoyl-[acyl-carrier protein] <=> NAD + Tetradecenoyl-ACP  (cytosol)
   Genes: BCPNCO_02550

20. 3-oxoacyl-[acyl-carrier-protein] synthase (n-C16:1) (rxn08000_c0), EC 2.3.1.179, 2.3.1.41
   H+ + Malonyl-acyl-carrierprotein- + Tetradecenoyl-ACP => CO2 + ACP + 3-oxo-cis-palm-9-eoyl-[acyl-carrier protein]  (cytosol)
   Genes: BCPNCO_10345 or BCPNCO_18235 or BCPNCO_19560

21. trans hexadecenoyl-[acp] reductase (rxn08392_c0), EC 1.3.1.9
   H+ + NADH + (2E)-Hexadecenoyl-[acp] => NAD + Palmitoyl-ACP  (cytosol)
   Genes: BCPNCO_02550

22. 3-oxoacyl-[acyl-carrier-protein] synthase (n-C18:0) (rxn08001_c0), EC 2.3.1.179, 2.3.1.41
   H+ + Malonyl-acyl-carrierprotein- + Palmitoyl-ACP => CO2 + ACP + 3-Oxooctadecanoyl-[acyl-carrier protein]  (cytosol)
   Genes: BCPNCO_10345 or BCPNCO_18235 or BCPNCO_19560

23. enoyl-[acyl-carrier-protein] reductase (NADH) (n-C16:1) (rxn08394_c0), EC 1.3.1.9
   H+ + NADH + trans-3-cis-9-palmitoleoyl-[acyl-carrier protein] <=> NAD + Hexadecenoyl-ACP  (cytosol)
   Genes: BCPNCO_02550

24. 3-oxoacyl-[acyl-carrier-protein] synthase (n-C18:1) (rxn08002_c0), EC 2.3.1.179, 2.3.1.41
   H+ + Malonyl-acyl-carrierprotein- + Hexadecenoyl-ACP => CO2 + ACP + 3-oxo-cis-vacc-11-enoyl-[acyl-carrier protein]  (cytosol)
   Genes: BCPNCO_10345 or BCPNCO_18235 or BCPNCO_19560

25. enoyl-[acyl-carrier-protein] reductase (NADH) (n-C18:1) (rxn08398_c0), EC 1.3.1.9
   H+ + NADH + trans-3-cis-11-vacceoyl-[acyl-carrier protein] <=> NAD + Octadecenoyl-ACP  (cytosol)
   Genes: BCPNCO_02550

26. b-ketoacyl synthetase (Iso-C14:0) (rxn13667_c0), EC 2.3.1.179, 2.3.1.41
   12 H+ + 8 NADPH + 4 Malonyl-acyl-carrierprotein- + Iso-C6:0 ACP => 4 H2O + 4 CO2 + 8 NADP + 4 ACP + Iso-C14:0 ACP  (cytosol)
   Genes: BCPNCO_10345 or BCPNCO_18235 or BCPNCO_19560

27. b-ketoacyl synthetase (Iso-C15:0) (rxn13668_c0), EC 2.3.1.179, 2.3.1.41
   12 H+ + 8 NADPH + 4 Malonyl-acyl-carrierprotein- + Iso-C7:0 ACP => 4 H2O + 4 CO2 + 8 NADP + 4 ACP + iso-C15:0 ACP  (cytosol)
   Genes: BCPNCO_10345 or BCPNCO_18235 or BCPNCO_19560

28. b-ketoacyl synthetase (C15:0) (rxn13669_c0), EC 2.3.1.179, 2.3.1.41
   15 H+ + 10 NADPH + 5 Malonyl-acyl-carrierprotein- + Fatty Acid (n-C5:0 ACP) => 5 H2O + 5 CO2 + 10 NADP + 5 ACP + pentadecanoyl-ACP (n-C15:0ACP)  (cytosol)
   Genes: BCPNCO_10345 or BCPNCO_18235 or BCPNCO_19560

29. b-ketoacyl synthetase (Iso-C16:0) (rxn13671_c0), EC 2.3.1.179, 2.3.1.41
   15 H+ + 10 NADPH + 5 Malonyl-acyl-carrierprotein- + Iso-C6:0 ACP => 5 H2O + 5 CO2 + 10 NADP + 5 ACP + Iso-C16:0 ACP  (cytosol)
   Genes: BCPNCO_10345 or BCPNCO_18235 or BCPNCO_19560

30. b-ketoacyl synthetase (C17:0) (rxn13673_c0), EC 2.3.1.179, 2.3.1.41
   18 H+ + 12 NADPH + 6 Malonyl-acyl-carrierprotein- + Fatty Acid (n-C5:0 ACP) => 6 H2O + 6 CO2 + 12 NADP + 6 ACP + heptadecanoyl-ACP (n-C17:0ACP)  (cytosol)
   Genes: BCPNCO_10345 or BCPNCO_18235 or BCPNCO_19560

31. MALONYL-ACPDECARBOX-RXN (rxn27984_c0), EC 2.3.1.179, 2.3.1.41
   H+ + Malonyl-acyl-carrierprotein- => CO2 + Acetyl-ACP  (cytosol)
   Genes: BCPNCO_10345 or BCPNCO_18235 or BCPNCO_19560

32. Acyl-[acyl-carrier-protein]:malonyl-[acyl-carrier-protein] C-acyltransferase (decarboxylating) (rxn05347_c0), EC 2.3.1.179, 2.3.1.41
   H+ + Malonyl-acyl-carrierprotein- + Acetyl-ACP => CO2 + ACP + Acetoacetyl-ACP  (cytosol)
   Genes: BCPNCO_10345 or BCPNCO_18235 or BCPNCO_18260 or BCPNCO_19560
   KEGG R04355; MetaNetX MNXR100912